One subsystem of 685782.3 (emmamglass/ProbioticsAndWomensHealth), a genome-scale metabolic model of Bartonella rochalimae ATCC BAA-1498: 9 reactions and 12 genes.
The model file names no subsystems; reactions are grouped by the subsystem or pathway that their identifiers have in BiGG, VMH, KEGG or MetaCyc, so a group may be only a fragment of its pathway.
The model names genes by KEGG entries, such as htq:FRZ44_08400. These are probably homologs, not this organism's own genes.

1. R09800, EC 3.5.4.44
   Ectoine + H2O ⇌ (2S)-2-acetamido-4-aminobutanoate  (cytosol)
   Genes: htq:FRZ44_08400 or bbev:BBEV_1548

2. L-Serine Ammonia-Lyase, EC 4.2.1.13, 4.3.1.17, 4.3.1.19
   L-Serine → NH3 + Pyruvate  (cytosol)
   Genes: bara:BA1379B_003870

3. Aspartate Kinase, EC 2.7.2.4
   L-Aspartate + ATP ⇌ 4-Phospho-L-aspartate + ADP  (cytosol)
   Genes: bara:BA1379B_002240

4. Aspartate-Semialdehyde Dehydrogenase, EC 1.2.1.11
   NADPH + H+ + 4-Phospho-L-aspartate ⇌ NADP + Phosphate + L-Aspartate4-semialdehyde  (cytosol)
   Genes: kci:CKCE_0405 or bara:BA1379B_007600

5. 5,10-Methylenetetrahydrofolate:glycine hydroxymethyltransferase, EC 2.1.2.1
   L-Serine + Tetrahydrofolate ⇌ H2O + Glycine + 5-10-Methylenetetrahydrofolate  (cytosol)
   Genes: barr:Bra60_005280

6. Glycine-Cleavage Complex (Lipoylprotein), Mitochondrial, EC 1.4.4.2
   Glycine + H+ + Lipoylprotein ⇌ CO2 + S-Aminomethyldihydrolipoylprotein  (cytosol)
   Genes: bara:BA1379B_007550

7. S-Aminomethyldihydrolipoylprotein:(6S)-Tetrahydrofolate Aminomethyltransferase (Ammonia-Forming), EC 2.1.2.10
   S-Aminomethyldihydrolipoylprotein + Tetrahydrofolate ⇌ NH3 + 5-10-Methylenetetrahydrofolate + Dihydrolipolprotein  (cytosol)
   Genes: bara:BA1379B_007570

8. dihydrolipoylprotein:NAD+ oxidoreductase, EC 1.8.1.4
   NAD + Dihydrolipolprotein ⇌ NADH + Lipoylprotein + H+  (cytosol)
   Genes: bara:BA1379B_006760 or bara:BA1379B_012180

9. Cdp-Diacylglycerol:L-Serine 3-Phosphatidyltransferase, EC 2.7.8.8
   L-Serine + CDP-diacylglycerol ⇌ CMP + H+ + ps_BS  (cytosol)
   Genes: bara:BA1379B_007300

Subsystem: Glycine, serine and threonine metabolism